Pathway: Glycosaminoglycan biosynthesis - chondroitin sulfate / dermatan sulfate - Pteropus vampyrus (Indian flying fox)
KEGG pathway pgig00532
Organism: Pteropus vampyrus (Indian flying fox) (Eukaryotes > Animals > Mammals > Chiroptera)
Genes are placed on KEGG's reference pathway by orthology. The organism may not use every step.
Class: Metabolism > Glycan biosynthesis and metabolism

Glycosaminoglycans (GAGs) are linear polysaccharide chains consisting of repeating disaccharide units and form proteglycans by covalently attaching to their core proteins. Chondroitin sulfate (CS) is a glycosaminoglycan with the disaccharide unit of beta-D-galactosamine (GalNAc) and beta-D-glucuronic acid (GlcA), and often modified with ester-linked sulfate at certain positions. Dermatan sulfate (DS) is a modified form of CS, in which a portion of D-glucuronate residues is epimerized to L-iduronates (IdoA). CS and DS are linked to serine residues in core proteins via a linkage tetrasaccharide formed by the transfer of xylose and three more residues. The assembly process of CS is initiated by transferring GalNAc residue to the linkage tetrasaccharide. The polymerization is catalyzed by bifunctional enzymes (chondroitin synthases) possessing both beta 1,3 glucuronosyltransferase and beta 1,4 N-acetylgalactosaminyltransferase activities. Chondroitin polymerization also requires the action of the chondroitin polymerizing factor. There are various O-sulfation patterns in CS and DS, where 4-O sulfation and 6-O sulfation of GalNAc and 2-O-sulfation of the uronic acids (GlcA / IdoA) are mainly found.

## Glycosaminoglycan biosynthesis, linkage tetrasaccharide (module M00057, complete in this genome)
1) [Protein]-L-serine => (Xyl)1 (Ser)1. UDP-D-xylose + [Protein]-L-serine <=> UDP + G00154 (R05925, EC 2.4.2.26). Catalysed by protein xylosyltransferase: XYLT2 (120588949), XYLT1 (120620517).
2) (Xyl)1 (Ser)1 => (Gal)1 (Xyl)1 (Ser)1. UDP-D-galactose + G00154 <=> UDP + G00155 (R05926, EC 2.4.1.133). Catalysed by xylosylprotein 4-beta-galactosyltransferase: B4GALT7 (120616577).
3) (Gal)1 (Xyl)1 (Ser)1 => (Gal)2 (Xyl)1 (Ser)1. UDP-D-galactose + G00155 <=> UDP + G00156 (R05927, EC 2.4.1.134). Catalysed by galactosylxylosylprotein 3-beta-galactosyltransferase: B3GALT6 (120614084).
4) (Gal)2 (Xyl)1 (Ser)1 => (Gal)2 (GlcA)1 (Xyl)1 (Ser)1. UDP-D-glucuronate + G00156 <=> UDP + G00157 (R05928, EC 2.4.1.135). Catalysed by galactosylgalactosylxylosylprotein 3-beta-glucuronosyltransferase 3: B3GAT3 (120600844).

## Glycosaminoglycan biosynthesis, chondroitin sulfate backbone (module M00058, complete in this genome)
1) (Gal)2 (GlcA)1 (Xyl)1 (Ser)1 => (Gal)2 (GalNAc)1 (GlcA)1 (Xyl)1 (Ser)1. UDP-N-acetyl-D-galactosamine + G00157 <=> UDP + G00158 (R05929, EC 2.4.1.174). Catalysed by chondroitin sulfate N-acetylgalactosaminyltransferase 1/2: CSGALNACT2 (120594629), CSGALNACT1 (120613141).
2) (Gal)2 (GalNAc)1 (GlcA)1 (Xyl)1 (Ser)1 => (Gal)2 (GalNAc)1 (GlcA)2 (Xyl)1 (Ser)1. UDP-D-glucuronate + G00158 <=> UDP + G00159 (R05931, EC 2.4.1.226). Catalysed by chondroitin polymerizing factor: CHPF (120587695); chondroitin polymerizing factor 2: CHPF2 (120601529); chondroitin sulfate synthase: CHSY1 (120587355), CHSY3 (120616533).
3) (Gal)2 (GalNAc)1 (GlcA)2 (Xyl)1 (Ser)1 => (Gal)2 (GalNAc)2 (GlcA)2 (Xyl)1 (Ser)1. UDP-N-acetyl-D-galactosamine + G00159 <=> UDP + G00160 (R05932, EC 2.4.1.175). Catalysed by chondroitin polymerizing factor: CHPF; chondroitin sulfate synthase: CHSY1, CHSY3.

## Further reactions
- Chondroitin <=> Dermatan (R04104, EC 5.1.3.19). Catalysed by chondroitin-glucuronate 5-epimerase: DSEL (120584261), DSE (120608854).

## Other genes on the map
- CHST11 (120614932): chondroitin 4-sulfotransferase 11 [K01017; EC 2.8.2.5]
- CHST3 (120609508): chondroitin 6-sulfotransferase 3 [K01020; EC 2.8.2.17]
- UST (120589390): dermatan/chondrotin sulfate uronyl 2-O-sulfotransferase UST [K03193; EC 2.8.2.-]
- CHST12 (120616326): chondroitin 4-sulfotransferase 12 [K04742; EC 2.8.2.5]
- CHST7 (120605505): chondroitin 6-sulfotransferase 7 [K04743; EC 2.8.2.17]
- CHST13 (120586985): chondroitin 4-sulfotransferase 13 [K07779; EC 2.8.2.5]
- CHST14 (120587183): dermatan 4-sulfotransferase 1 [K08105; EC 2.8.2.35]
- CHST15 (120608834): carbohydrate sulfotransferase 15 [K08106; EC 2.8.2.33]

## Modules complete in this genome
- Glycosaminoglycan biosynthesis, linkage tetrasaccharide (M00057)
- Glycosaminoglycan biosynthesis, chondroitin sulfate backbone (M00058)
